519441.6 (emmamglass/Bacterial_Pathogens_GENRE_Database): Methane metabolism
Organism: Streptobacillus moniliformis DSM 12112
4 reactions and 4 genes.
The model file names no subsystems; reactions are grouped by the subsystem or pathway that their identifiers have in BiGG, VMH, KEGG or MetaCyc, so a group may be only a fragment of its pathway.
The model names genes by KEGG entries, such as smf:Smon_0035. These are probably homologs, not this organism's own genes.

- Glycerone-phosphate + Glyceraldehyde3-phosphate ⇌ D-fructose-1,6-bisphosphate in the cytosol. Fructose-Bisphosphate Aldolase, Putative (EC 4.1.2.13), encoded by smf:Smon_0035.
- D-fructose-1,6-bisphosphate + H2O ⇌ Phosphate + D-fructose-6-phosphate in the cytosol. Fructose-1,6-Bisphosphatase, Putative / D-Fructose-1,6-Bisphosphate 1-Phosphohydrolase, Putative / Fbpase, Putative (EC 3.1.3.11), encoded by smf:Smon_0291.
- ATP + D-fructose-6-phosphate ⇌ ADP + H+ + D-fructose-1,6-bisphosphate in the cytosol. Phosphofructokinase (EC 2.7.1.11), encoded by smf:Smon_0412.
- S-Formylglutathione + H2O ⇌ GSH + Formate + H+ in the cytosol. S-FORMYLGLUTATHIONE-HYDROLASE-RXN (EC 3.1.2.12), encoded by pgi:PG_0425.